Pyrimidine metabolism in Methanosarcina barkeri str. Fusaro
Subsystem of Methanosarcina_barkeri_str._fusaro_SEED_model (yw595/SEED), a genome-scale metabolic model of Methanosarcina barkeri str. Fusaro. It holds 36 reactions and 19 genes.
The model file names no subsystems; reactions are grouped by the subsystem or pathway that their identifiers have in BiGG, VMH, KEGG or MetaCyc, so a group may be only a fragment of its pathway.

1. Carbon-dioxide:L-glutamine amido-ligase (ADP-forming,, EC 6.3.5.5
   H2O + 2 ATP + L-Glutamine + H2CO3 -> 2 ADP + Phosphate + L-Glutamate + H+ + Carbamoylphosphate  (cytosol)
   Genes: MBd0979andMBd0980

2. Carbamoyl-phosphate:L-aspartate carbamoyltransferase, EC 2.1.3.2
   L-Aspartate + Carbamoylphosphate -> Phosphate + 2 H+ + N-Carbamoyl-L-aspartate  (cytosol)
   Genes: MBd4440

3. (S)-Dihydroorotate amidohydrolase, EC 3.5.2.3
   H2O + S-Dihydroorotate <-> H+ + N-Carbamoyl-L-aspartate  (cytosol)
   Genes: unknown gene

4. Cytosine aminohydrolase, EC 3.5.4.1
   H2O + H+ + Cytosine -> NH3 + Uracil  (cytosol)
   Genes: MBd2727orMBd2908

5. deoxyuridine:orthophosphate 2-deoxy-D-ribosyltransferase, EC 2.4.2.1
   Phosphate + H+ + Deoxyuridine <-> Uracil + deoxyribose-1-phosphate  (cytosol)
   Genes: MBd2272

6. Uracil hydro-lyase (adding D-ribose 5-phosphate), EC 4.2.1.70
   Uracil + ribose-5-phosphate <-> H2O + Pseudouridine 5'-phosphate  (cytosol)
   Genes: MBd1520orMBd2497

7. Thymidine:orthophosphate deoxyribosyltransferase, EC 2.4.2.2, 2.4.2.4
   Phosphate + H+ + Thymidine <-> Thymine + deoxyribose-1-phosphate  (cytosol)
   Genes: MBd2272

8. ATP:CMP phosphotransferase, EC 2.7.4.14, 2.7.4.25
   ATP + CMP <-> ADP + CDP  (cytosol)
   Genes: MBd1519

9. ATP:nucleoside-diphosphate phosphatransferase, EC 2.7.4.6
   ATP + CDP <-> ADP + CTP  (cytosol)
   Genes: MBd0062

10. CTP diphosphohydrolase, EC 3.6.1.5
   H2O + CTP -> Phosphate + H+ + CDP  (cytosol)
   Genes: MBd3114

11. 2'-Deoxycytidine diphosphate:oxidized-thioredoxin 2'-oxidoreductase, EC 1.17.4.1
   CDP + trdrd -> H2O + dCDP + trdox  (cytosol)
   Genes: MBd1454

12. ATP:CMP phosphotransferase, EC 2.7.4.14, 2.7.4.25
   ATP + dCMP <-> ADP + dCDP  (cytosol)
   Genes: MBd1519

13. ATP:nucleoside-diphosphate phosphatransferase, EC 2.7.4.6
   ATP + dCDP <-> ADP + dCTP  (cytosol)
   Genes: MBd0062

14. dCTP aminohydrolase, EC 3.5.4.13
   H2O + H+ + dCTP -> NH3 + dUTP  (cytosol)
   Genes: MBd4181andMBd4359

15. ATP:nucleoside-diphosphate phosphatransferase, EC 2.7.4.6
   ATP + dUDP <-> ADP + dUTP  (cytosol)
   Genes: MBd0062

16. dUTP nucleotidohydrolase, EC 3.6.1.39
   H2O + dUTP -> Phosphate + H+ + dUDP  (cytosol)
   Genes: MBd3114

17. ATP:dTMP phosphotransferase, EC 2.7.4.4
   ATP + dUMP <-> ADP + dUDP  (cytosol)
   Genes: MBd4369

18. TRDR, EC 1.8.1.9
   NADPH + H+ + trdox -> NADP + trdrd  (cytosol)
   Genes: MBd0774orMBd1062orMBd4719

19. 2'-Deoxyuridine 5'-diphosphate:oxidized-thioredoxin, EC 1.17.4.1
   UDP + trdrd -> H2O + dUDP + trdox  (cytosol)
   Genes: MBd1454

20. Ribonucleotide reductase: CTP, EC 1.17.4.2
   CTP + trdrd -> H2O + dCTP + trdox  (cytosol)
   Genes: MBd3342

21. Ribonucleotide reductase: UTP, EC 1.17.4.2
   UTP + trdrd -> H2O + dUTP + trdox  (cytosol)
   Genes: MBd3342

22. dCMP aminohydrolase, EC 3.5.4.12
   H2O + H+ + dCMP <-> NH3 + dUMP  (cytosol)
   Genes: MBd4031

23. 5,10-Methylenetetrahydrofolate:dUMP C-methyltransferase, EC 2.1.1.45
   5-10-Methylenetetrahydrofolate + dUMP -> dTMP + Dihydrofolate  (cytosol)
   Genes: MBd2326orMBd4060

24. ATP:dTMP phosphotransferase, EC 2.7.4.9
   ATP + dTMP <-> ADP + dTDP  (cytosol)
   Genes: MBd3520

25. ATP:nucleoside-diphosphate phosphatransferase, EC 2.7.4.6
   ATP + dTDP <-> ADP + TTP  (cytosol)
   Genes: MBd0062

26. dTTP nucleotidohydrolase, EC 3.6.1.5
   H2O + TTP -> Phosphate + H+ + dTDP  (cytosol)
   Genes: MBd3114

27. 5,6-Dihydrouracil amidohydrolase, EC 3.5.2.2
   H2O + Hydrouracil -> H+ + 3-Ureidopropanoate  (cytosol)
   Genes: MBd3493orMBd3492orMBd2012orMBd0729orMBd0727

28. 5,6-Dihydrothymine amidohydrolase, EC 3.5.2.2
   H2O + Dihydrothymine -> H+ + 3-Ureidoisobutyrate  (cytosol)
   Genes: MBd3493orMBd3492orMBd2012orMBd0729orMBd0727

29. ATP:nucleoside-diphosphate phosphatransferase, EC 2.7.4.6
   ATP + UDP <-> ADP + UTP  (cytosol)
   Genes: MBd0062

30. UTP:ammonia ligase(ADP-forming), EC 6.3.4.2
   ATP + NH3 + UTP -> ADP + Phosphate + CTP + 2 H+  (cytosol)
   Genes: MBd1550

31. UTP:ammonia ligase(ADP-forming), EC 6.3.4.2
   H2O + ATP + L-Glutamine + UTP -> ADP + Phosphate + L-Glutamate + CTP + 2 H+  (cytosol)
   Genes: MBd1550

32. UTP diphosphohydrolase, EC 3.6.1.5
   H2O + UTP -> Phosphate + UDP + H+  (cytosol)
   Genes: MBd3114

33. Orotidine-5'-phosphate carboxy-lyase, EC 4.1.1.23
   H+ + Orotidylic acid -> CO2 + UMP  (cytosol)
   Genes: MBd0562

34. ATP:nucleoside-phosphate phosphotransferase, EC 2.7.4.4
   ATP + UMP <-> ADP + UDP  (cytosol)
   Genes: (MBd1519) or (MBd4369)

35. Orotidine-5'-phosphate:pyrophosphate phosphoribosyltransferase, EC 2.4.2.10
   PPi + Orotidylic acid <-> PRPP + Orotate  (cytosol)
   Genes: unknown gene

36. ATP:thymidine 5'-phosphotransferase, EC 2.7.1.21
   ATP + Thymidine -> ADP + dTMP  (cytosol)
   Genes: MBd3520

Genes: MBd4440, MBd0979andMBd0980, MBd2727orMBd2908, MBd1550, MBd1519, MBd4031, MBd4181andMBd4359, MBd3493orMBd3492orMBd2012orMBd0729orMBd0727, MBd3520, MBd2272, MBd0062, MBd3114, MBd0562, MBd1454, MBd3342, MBd2326orMBd4060, MBd0774orMBd1062orMBd4719, MBd4369, MBd1520orMBd2497